# Cardiolipin Biosynthesis CL(18:1(11Z)/18:0/22:5(4Z,7Z,10Z,13Z,16Z)/22:5(7Z,10Z,13Z,16Z,19Z)) (SMP0093999, PW095020)

Organism: Rattus norvegicus
Category: Metabolic

## Description
Cardiolipin (CL) is an important component of the inner mitochondrial membrane where it constitutes about 20% of the total lipid composition. It is essential for the optimal function of numerous enzymes that are involved in mitochondrial energy metabolism (Wikipedia). Cardiolipin biosynthesis occurs mainly in the mitochondria, but there also exists an alternative synthesis route for CDP-diacylglycerol that takes place in the endoplasmic reticulum. This second route may supplement this pathway. All membrane-localized enzymes are coloured dark green in the image. First, dihydroxyacetone phosphate (or glycerone phosphate) from glycolysis is used by the cytosolic enzyme glycerol-3-phosphate dehydrogenase [NAD(+)] to synthesize sn-glycerol 3-phosphate. Second, the mitochondrial outer membrane enzyme glycerol-3-phosphate acyltransferase esterifies an acyl-group to the sn-1 position of sn-glycerol 3-phosphate to form 1-acyl-sn-glycerol 3-phosphate (lysophosphatidic acid or LPA). Third, the enzyme 1-acyl-sn-glycerol-3-phosphate acyltransferase converts LPA into phosphatidic acid (PA or 1,2-diacyl-sn-glycerol 3-phosphate) by esterifying an acyl-group to the sn-2 position of the glycerol backbone. PA is then transferred to the inner mitochondrial membrane to continue cardiolipin synthesis. Fourth, magnesium-dependent phosphatidate cytidylyltransferase catalyzes the conversion of PA into CDP-diacylglycerol. Fifth, CDP-diacylglycerol--glycerol-3-phosphate 3-phosphatidyltransferase synthesizes phosphatidylglycerophosphate (PGP). Sixth, phosphatidylglycerophosphatase and protein-tyrosine phosphatase dephosphorylates PGP to form phosphatidylglycerol (PG). Last, cardiolipin synthase catalyzes the synthesis of cardiolipin by transferring a phosphatidyl group from a second CDP-diacylglycerol to PG. It requires a divalent metal cation cofactor.

## Steps
1. NADH + Dihydroxyacetone phosphate + Hydrogen Ion => NAD + Glycerol 3-phosphate; catalysed by Glycerol-3-phosphate dehydrogenase [NAD(+)], cytoplasmic (Gpd1l)
2. Glycerol 3-phosphate + cis-Vaccenoyl-CoA => Coenzyme A + LPA(18:1(11Z)/0:0); catalysed by Glycerol-3-phosphate acyltransferase 2, mitochondrial (Gpat2)
3. Stearoyl-CoA + LPA(18:1(11Z)/0:0) => Coenzyme A + PA(18:1(11Z)/18:0); catalysed by 1-acylglycerol-3-phosphate O-acyltransferase 1
4. Transport: PA(18:1(11Z)/18:0) [Mitochondrial Outer Membrane] => PA(18:1(11Z)/18:0) [Mitochondrial Inner Membrane]
5. Cytidine triphosphate + PA(18:1(11Z)/18:0) => CDP-DG(18:1(11Z)/18:0) + Pyrophosphate; catalysed by Phosphatidate cytidylyltransferase (Cds2); EC 2.7.7.41
6. CDP-DG(18:1(11Z)/18:0) + Glycerol 3-phosphate => Cytidine monophosphate + PGP(18:1(11Z)/18:0); catalysed by CDP-diacylglycerol--glycerol-3-phosphate 3-phosphatidyltransferase (Pgs1); EC 2.7.8.5
7. Water + PGP(18:1(11Z)/18:0) => Phosphate + PG(18:1(11Z)/18:0); catalysed by Phosphatidylglycerophosphatase and protein-tyrosine phosphatase 1 (Ptpmt1)
8. CDP-DG(22:5(4Z,7Z,10Z,13Z,16Z)/22:5(7Z,10Z,13Z,16Z,19Z)) + PG(18:1(11Z)/18:0) => CL(18:1(11Z)/18:0/22:5(4Z,7Z,10Z,13Z,16Z)/22:5(7Z,10Z,13Z,16Z,19Z)) + Cytidine monophosphate; catalysed by Cardiolipin synthase (CMP-forming) (Crls1)

## Linked pathways
Glycolysis via Dihydroxyacetone phosphate

## Proteins
Phosphatidate cytidylyltransferase (Cds2, G3V8W2); Phosphatidylglycerophosphatase and protein-tyrosine phosphatase 1 (Ptpmt1, G3V7B6); CDP-diacylglycerol--glycerol-3-phosphate 3-phosphatidyltransferase (Pgs1, D4A5W8); Cardiolipin synthase (CMP-forming) (Crls1, Q5U2V5); Glycerol-3-phosphate dehydrogenase [NAD(+)] (Gpd1l, D3ZAP9); Glycerol-3-phosphate acyltransferase 2, mitochondrial (Gpat2, D3ZI76); 1-acylglycerol-3-phosphate O-acyltransferase 1

## Metabolites
CDP-DG(18:1(11Z)/18:0); CDP-DG(22:5(4Z,7Z,10Z,13Z,16Z)/22:5(7Z,10Z,13Z,16Z,19Z)); CL(18:1(11Z)/18:0/22:5(4Z,7Z,10Z,13Z,16Z)/22:5(7Z,10Z,13Z,16Z,19Z)); Coenzyme A; Cytidine monophosphate; Cytidine triphosphate; Dihydroxyacetone phosphate; Glycerol 3-phosphate; Hydrogen Ion; LPA(18:1(11Z)/0:0); NAD; NADH; PA(18:1(11Z)/18:0); PG(18:1(11Z)/18:0); PGP(18:1(11Z)/18:0); Phosphate; Pyrophosphate; Stearoyl-CoA; Water; cis-Vaccenoyl-CoA